# Fatty acid degradation - Cyanobacterium sp. DS4
KEGG pathway cyd00071
Organism: Cyanobacterium sp. DS4 (Prokaryotes > Bacteria > Cyanobacteriota > Cyanobacterium)
The steps and any description are KEGG's general ones. This genome's genes are matched to them by orthology.
Only part of this genome's gene assignments is listed here.
Class: Metabolism > Lipid metabolism

Reactions:
- Primary alcohol <=> Aldehyde. Primary alcohol + NAD+ <=> Aldehyde + NADH + H+ (R00623, EC 1.1.1.1). Catalysed by acetaldehyde dehydrogenase / alcohol dehydrogenase: adhE (Dongsha4_12180).
